blankName (QuantitativeBiology/ai-hackathon-humangem): Transport reactions (part 15 of 19)
Organism: Homo sapiens
4157 reactions and 563 genes.

3178. Transport of CysAspPhe, Extracellular
   H+ [extracellular] + Cystyl-Aspartyl-Phenylalanine [extracellular] <-> H+ [cytosol] + Cystyl-Aspartyl-Phenylalanine [cytosol]
   Genes: SLC15A1 or SLC15A2

3179. Transport of CysCys, Extracellular
   H+ [extracellular] + Cystyl-Cysteine [extracellular] <-> H+ [cytosol] + Cystyl-Cysteine [cytosol]
   Genes: SLC15A1 or SLC15A2

3180. Transport of CysGlnMet, Extracellular
   H+ [extracellular] + Cystyl-Glutaminyl-Methionine [extracellular] <-> H+ [cytosol] + Cystyl-Glutaminyl-Methionine [cytosol]
   Genes: SLC15A1 or SLC15A2

3181. Transport of CysGluHis, Extracellular
   H+ [extracellular] + Cystyl-Glutamyl-Histidine [extracellular] <-> H+ [cytosol] + Cystyl-Glutamyl-Histidine [cytosol]
   Genes: SLC15A1 or SLC15A2

3182. Transport of CysGluTrp, Extracellular
   H+ [extracellular] + Cystyl-Glutamyl-Tryptophan [extracellular] <-> H+ [cytosol] + Cystyl-Glutamyl-Tryptophan [cytosol]
   Genes: SLC15A1 or SLC15A2

3183. Transport of CysLeuThr, Extracellular
   H+ [extracellular] + Cystyl-Leucyl-Threonine [extracellular] <-> H+ [cytosol] + Cystyl-Leucyl-Threonine [cytosol]
   Genes: SLC15A1 or SLC15A2

3184. Transport of CysSerMet, Extracellular
   H+ [extracellular] + Cystyl-Seryl-Methionine [extracellular] <-> H+ [cytosol] + Cystyl-Seryl-Methionine [cytosol]
   Genes: SLC15A1 or SLC15A2

3185. Transport of CysTyrAsn, Extracellular
   H+ [extracellular] + Cystyl-Tyrosyl-Asparagine [extracellular] <-> H+ [cytosol] + Cystyl-Tyrosyl-Asparagine [cytosol]
   Genes: SLC15A1 or SLC15A2

3186. Transport of GlnAsnGln, Extracellular
   H+ [extracellular] + Glutaminyl-Asparaginyl-Glutamine [extracellular] <-> H+ [cytosol] + Glutaminyl-Asparaginyl-Glutamine [cytosol]
   Genes: SLC15A1 or SLC15A2

3187. Transport of GlnHisHis, Extracellular
   H+ [extracellular] + Glutaminyl-Histidyl-Histidine [extracellular] <-> H+ [cytosol] + Glutaminyl-Histidyl-Histidine [cytosol]
   Genes: SLC15A1 or SLC15A2

3188. Transport of GlnHisLys, Extracellular
   H+ [extracellular] + Glutaminyl-Histidyl-Lysine [extracellular] <-> H+ [cytosol] + Glutaminyl-Histidyl-Lysine [cytosol]
   Genes: SLC15A1 or SLC15A2

3189. Transport of GlnLysLys, Extracellular
   H+ [extracellular] + Glutaminyl-Lysyl-Lysine [extracellular] <-> H+ [cytosol] + Glutaminyl-Lysyl-Lysine [cytosol]
   Genes: SLC15A1 or SLC15A2

3190. Transport of GlnLysTrp, Extracellular
   H+ [extracellular] + Glutaminyl-Lysyl-Tryptophan [extracellular] <-> H+ [cytosol] + Glutaminyl-Lysyl-Tryptophan [cytosol]
   Genes: SLC15A1 or SLC15A2

3191. Transport of GlnProGlu, Extracellular
   H+ [extracellular] + Glutaminyl-Prolyl-Glutamate [extracellular] <-> H+ [cytosol] + Glutaminyl-Prolyl-Glutamate [cytosol]
   Genes: SLC15A1 or SLC15A2

3192. Transport of GlnTrpGlu, Extracellular
   H+ [extracellular] + Glutaminyl-Tryptophanyl-Glutamate [extracellular] <-> H+ [cytosol] + Glutaminyl-Tryptophanyl-Glutamate [cytosol]
   Genes: SLC15A1 or SLC15A2

3193. Transport of GlnTyrLeu, Extracellular
   H+ [extracellular] + Glutaminyl-Tyrosyl-Leucine [extracellular] <-> H+ [cytosol] + Glutaminyl-Tyrosyl-Leucine [cytosol]
   Genes: SLC15A1 or SLC15A2

3194. Transport of GluArgLeu, Extracellular
   H+ [extracellular] + Glutaminyl-Arginyl-Leucine [extracellular] <-> H+ [cytosol] + Glutaminyl-Arginyl-Leucine [cytosol]
   Genes: SLC15A1 or SLC15A2

3195. Transport of GluAsnLeu, Extracellular
   H+ [extracellular] + Glutaminyl-Asparaginyl-Leucine [extracellular] <-> H+ [cytosol] + Glutaminyl-Asparaginyl-Leucine [cytosol]
   Genes: SLC15A1 or SLC15A2

3196. Transport of GluGlu, Extracellular
   H+ [extracellular] + Glutamyl-Glutamate [extracellular] <-> H+ [cytosol] + Glutamyl-Glutamate [cytosol]
   Genes: SLC15A1 or SLC15A2

3197. Transport of GluIleLys, Extracellular
   H+ [extracellular] + Glutamyl-Isoleucyl-Lysine [extracellular] <-> H+ [cytosol] + Glutamyl-Isoleucyl-Lysine [cytosol]
   Genes: SLC15A1 or SLC15A2

3198. Transport of GluLeu, Extracellular
   H+ [extracellular] + Glutamyl-Leucine [extracellular] <-> H+ [cytosol] + Glutamyl-Leucine [cytosol]
   Genes: SLC15A1 or SLC15A2

3199. Transport of GluMet, Extracellular
   H+ [extracellular] + Glutamyl-Methionine [extracellular] <-> H+ [cytosol] + Glutamyl-Methionine [cytosol]
   Genes: SLC15A1 or SLC15A2

3200. Transport of GluMetHis, Extracellular
   H+ [extracellular] + Glutamyl-Methioninyl-Histidine [extracellular] <-> H+ [cytosol] + Glutamyl-Methioninyl-Histidine [cytosol]
   Genes: SLC15A1 or SLC15A2

3201. Transport of GluThr, Extracellular
   H+ [extracellular] + Glutamyl-Threonine [extracellular] <-> H+ [cytosol] + Glutamyl-Threonine [cytosol]
   Genes: SLC15A1 or SLC15A2

3202. Transport of GluThrLys, Extracellular
   H+ [extracellular] + Glutamyl-Threonyl-Lysine [extracellular] <-> H+ [cytosol] + Glutamyl-Threonyl-Lysine [cytosol]
   Genes: SLC15A1 or SLC15A2

3203. Transport of GluTrpAla, Extracellular
   H+ [extracellular] + Glutamyl-Tryptophanyl-Alanine [extracellular] <-> H+ [cytosol] + Glutamyl-Tryptophanyl-Alanine [cytosol]
   Genes: SLC15A1 or SLC15A2

3204. Transport of GlyHisAsn, Extracellular
   H+ [extracellular] + Glycyl-Histidyl-Asparagine [extracellular] <-> H+ [cytosol] + Glycyl-Histidyl-Asparagine [cytosol]
   Genes: SLC15A1 or SLC15A2

3205. Transport of GlyHisLys, Extracellular
   H+ [extracellular] + Glycyl-Histidyl-Lysine [extracellular] <-> H+ [cytosol] + Glycyl-Histidyl-Lysine [cytosol]
   Genes: SLC15A1 or SLC15A2

3206. Transport of GlyLysCys, Extracellular
   H+ [extracellular] + Glycyl-Lysyl-Cysteine [extracellular] <-> H+ [cytosol] + Glycyl-Lysyl-Cysteine [cytosol]
   Genes: SLC15A1 or SLC15A2

3207. Transport of GlyLysPhe, Extracellular
   H+ [extracellular] + Glycyl-Lysyl-Phenylalanine [extracellular] <-> H+ [cytosol] + Glycyl-Lysyl-Phenylalanine [cytosol]
   Genes: SLC15A1 or SLC15A2

3208. Transport of GlyTyrLys, Extracellular
   H+ [extracellular] + Glycyl-Tyrosyl-Lysine [extracellular] <-> H+ [cytosol] + Glycyl-Tyrosyl-Lysine [cytosol]
   Genes: SLC15A1 or SLC15A2

3209. Transport of GlyValHis, Extracellular
   H+ [extracellular] + Glycyl-Valyl-Histidine [extracellular] <-> H+ [cytosol] + Glycyl-Valyl-Histidine [cytosol]
   Genes: SLC15A1 or SLC15A2

3210. Transport of HisArgCys, Extracellular
   H+ [extracellular] + Histidyl-Arginyl-Cysteine [extracellular] <-> H+ [cytosol] + Histidyl-Arginyl-Cysteine [cytosol]
   Genes: SLC15A1 or SLC15A2

3211. Transport of HisArgSer, Extracellular
   H+ [extracellular] + Histidyl-Arginyl-Serine [extracellular] <-> H+ [cytosol] + Histidyl-Arginyl-Serine [cytosol]
   Genes: SLC15A1 or SLC15A2

3212. Transport of HisAsp, Extracellular
   H+ [extracellular] + Histidyl-Aspartate [extracellular] <-> H+ [cytosol] + Histidyl-Aspartate [cytosol]
   Genes: SLC15A1 or SLC15A2

3213. Transport of HisCysCys, Extracellular
   H+ [extracellular] + Histidyl-Cystyl-Cysteine [extracellular] <-> H+ [cytosol] + Histidyl-Cystyl-Cysteine [cytosol]
   Genes: SLC15A1 or SLC15A2

3214. Transport of HisGlnAla, Extracellular
   H+ [extracellular] + Histidyl-Glutaminyl-Alanine [extracellular] <-> H+ [cytosol] + Histidyl-Glutaminyl-Alanine [cytosol]
   Genes: SLC15A1 or SLC15A2

3215. Transport of HisGlu, Extracellular
   H+ [extracellular] + Histidyl-Glutamate [extracellular] <-> H+ [cytosol] + Histidyl-Glutamate [cytosol]
   Genes: SLC15A1 or SLC15A2

3216. Transport of HisGluGln, Extracellular
   H+ [extracellular] + Histidyl-Glutamyl-Glutamine [extracellular] <-> H+ [cytosol] + Histidyl-Glutamyl-Glutamine [cytosol]
   Genes: SLC15A1 or SLC15A2

3217. Transport of HisGlyLys, Extracellular
   H+ [extracellular] + Histidyl-Lysyl-Lysine [extracellular] <-> H+ [cytosol] + Histidyl-Lysyl-Lysine [cytosol]
   Genes: SLC15A1 or SLC15A2

3218. Transport of HisHisLys, Extracellular
   H+ [extracellular] + Histidyl-Histidyl-Lysine [extracellular] <-> H+ [cytosol] + Histidyl-Histidyl-Lysine [cytosol]
   Genes: SLC15A1 or SLC15A2

3219. Transport of HisLysAla, Extracellular
   H+ [extracellular] + Histidyl-Lysyl-Alanine [extracellular] <-> H+ [cytosol] + Histidyl-Lysyl-Alanine [cytosol]
   Genes: SLC15A1 or SLC15A2

3220. Transport of HisLysGlu, Extracellular
   H+ [extracellular] + Histidyl-Lysyl-Glutamate [extracellular] <-> H+ [cytosol] + Histidyl-Lysyl-Glutamate [cytosol]
   Genes: SLC15A1 or SLC15A2

3221. Transport of HisLysIle, Extracellular
   H+ [extracellular] + Histidyl-Lysyl-Isoleucine [extracellular] <-> H+ [cytosol] + Histidyl-Lysyl-Isoleucine [cytosol]
   Genes: SLC15A1 or SLC15A2

3222. Transport of HisLysThr, Extracellular
   H+ [extracellular] + Histidyl-Lysyl-Threonine [extracellular] <-> H+ [cytosol] + Histidyl-Lysyl-Threonine [cytosol]
   Genes: SLC15A1 or SLC15A2

3223. Transport of HisLysVal, Extracellular
   H+ [extracellular] + Histidyl-Lysyl-Valine [extracellular] <-> H+ [cytosol] + Histidyl-Lysyl-Valine [cytosol]
   Genes: SLC15A1 or SLC15A2

3224. Transport of HisMet, Extracellular
   H+ [extracellular] + Histidyl-Methionine [extracellular] <-> H+ [cytosol] + Histidyl-Methionine [cytosol]
   Genes: SLC15A1 or SLC15A2

3225. Transport of HisMetGln, Extracellular
   H+ [extracellular] + Histidyl-Methionyl-Glutamine [extracellular] <-> H+ [cytosol] + Histidyl-Methionyl-Glutamine [cytosol]
   Genes: SLC15A1 or SLC15A2

3226. Transport of HisPheArg, Extracellular
   H+ [extracellular] + Histidyl-Phenylalanyl-Arginine [extracellular] <-> H+ [cytosol] + Histidyl-Phenylalanyl-Arginine [cytosol]
   Genes: SLC15A1 or SLC15A2

3227. Transport of HisProLys, Extracellular
   H+ [extracellular] + Histidyl-Prolyl-Lysine [extracellular] <-> H+ [cytosol] + Histidyl-Prolyl-Lysine [cytosol]
   Genes: SLC15A1 or SLC15A2

3228. Transport of HisTrpHis, Extracellular
   H+ [extracellular] + Histidyl-Tryptophanyl-Histidine [extracellular] <-> H+ [cytosol] + Histidyl-Tryptophanyl-Histidine [cytosol]
   Genes: SLC15A1 or SLC15A2

3229. Transport of IleArgIle, Extracellular
   H+ [extracellular] + Isoleucyl-Arginyl-Isoleucine [extracellular] <-> H+ [cytosol] + Isoleucyl-Arginyl-Isoleucine [cytosol]
   Genes: SLC15A1 or SLC15A2

3230. Transport of IleAsnHis, Extracellular
   H+ [extracellular] + Isoleucyl-Asparaginyl-Histidine [extracellular] <-> H+ [cytosol] + Isoleucyl-Asparaginyl-Histidine [cytosol]
   Genes: SLC15A1 or SLC15A2

3231. Transport of IleAsp, Extracellular
   H+ [extracellular] + Isolecyl-Aspartate [extracellular] <-> H+ [cytosol] + Isolecyl-Aspartate [cytosol]
   Genes: SLC15A1 or SLC15A2

3232. Transport of IleGlnGlu, Extracellular
   H+ [extracellular] + Isolecyl-Glutaminyl-Glutamate [extracellular] <-> H+ [cytosol] + Isolecyl-Glutaminyl-Glutamate [cytosol]
   Genes: SLC15A1 or SLC15A2

3233. Transport of IleGlyArg, Extracellular
   H+ [extracellular] + Isolecyl-Glycyl-Arginine [extracellular] <-> H+ [cytosol] + Isolecyl-Glycyl-Arginine [cytosol]
   Genes: SLC15A1 or SLC15A2

3234. Transport of IleProLys, Extracellular
   H+ [extracellular] + Isolecyl-Prolyl-Lysine [extracellular] <-> H+ [cytosol] + Isolecyl-Prolyl-Lysine [cytosol]
   Genes: SLC15A1 or SLC15A2

3235. Transport of IleSerArg, Extracellular
   H+ [extracellular] + Isolecyl-Seryl-Arginine [extracellular] <-> H+ [cytosol] + Isolecyl-Seryl-Arginine [cytosol]
   Genes: SLC15A1 or SLC15A2

3236. Transport of IleTrpTyr, Extracellular
   H+ [extracellular] + Isolecyl-Tryptophanyl-Tyrosine [extracellular] <-> H+ [cytosol] + Isolecyl-Tryptophanyl-Tyrosine [cytosol]
   Genes: SLC15A1 or SLC15A2

3237. Transport of LeuAlaArg, Extracellular
   H+ [extracellular] + Leucyl-Alanyl-Arginine [extracellular] <-> H+ [cytosol] + Leucyl-Alanyl-Arginine [cytosol]
   Genes: SLC15A1 or SLC15A2

3238. Transport of LeuAsnAsp, Extracellular
   H+ [extracellular] + Leucyl-Asparaginyl-Aspartate [extracellular] <-> H+ [cytosol] + Leucyl-Asparaginyl-Aspartate [cytosol]
   Genes: SLC15A1 or SLC15A2

3239. Transport of LeuAspLys, Extracellular
   H+ [extracellular] + Leucyl-Aspartyl-Lysine [extracellular] <-> H+ [cytosol] + Leucyl-Aspartyl-Lysine [cytosol]
   Genes: SLC15A1 or SLC15A2

3240. Transport of LeuLeuTrp, Extracellular
   H+ [extracellular] + Leucyl-Leucyl-Tryptophan [extracellular] <-> H+ [cytosol] + Leucyl-Leucyl-Tryptophan [cytosol]
   Genes: SLC15A1 or SLC15A2

3241. Transport of LeuPro, Extracellular
   H+ [extracellular] + Leucyl-Proline [extracellular] <-> H+ [cytosol] + Leucyl-Proline [cytosol]
   Genes: SLC15A1 or SLC15A2

3242. Transport of LeuProArg, Extracellular
   H+ [extracellular] + Leucyl-Prolyl-Arginine [extracellular] <-> H+ [cytosol] + Leucyl-Prolyl-Arginine [cytosol]
   Genes: SLC15A1 or SLC15A2

3243. Transport of LeuSerTrp, Extracellular
   H+ [extracellular] + Leucyl-Seryl-Tryptophan [extracellular] <-> H+ [cytosol] + Leucyl-Seryl-Tryptophan [cytosol]
   Genes: SLC15A1 or SLC15A2

3244. Transport of LeuTrp, Extracellular
   H+ [extracellular] + Leucyl-Tryptophan [extracellular] <-> H+ [cytosol] + Leucyl-Tryptophan [cytosol]
   Genes: SLC15A1 or SLC15A2

3245. Transport of LeuTrpArg, Extracellular
   H+ [extracellular] + Leucyl-Tryptophanyl-Arginine [extracellular] <-> H+ [cytosol] + Leucyl-Tryptophanyl-Arginine [cytosol]
   Genes: SLC15A1 or SLC15A2

3246. Transport of Leutyrtyr, Extracellular
   H+ [extracellular] + Leucyl-Tyrosyl-Tyrosine [extracellular] <-> H+ [cytosol] + Leucyl-Tyrosyl-Tyrosine [cytosol]
   Genes: SLC15A1 or SLC15A2

3247. Transport of LeuVal, Extracellular
   H+ [extracellular] + Leucyl-Valine [extracellular] <-> H+ [cytosol] + Leucyl-Valine [cytosol]
   Genes: SLC15A1 or SLC15A2

3248. Transport of LysArgLeu, Extracellular
   H+ [extracellular] + Lysyl-Arginyl-Leucine [extracellular] <-> H+ [cytosol] + Lysyl-Arginyl-Leucine [cytosol]
   Genes: SLC15A1 or SLC15A2

3249. Transport of LysCysHis, Extracellular
   H+ [extracellular] + Lysyl-Cysteinyl-Histidine [extracellular] <-> H+ [cytosol] + Lysyl-Cysteinyl-Histidine [cytosol]
   Genes: SLC15A1 or SLC15A2

3250. Transport of LysGlnPhe, Extracellular
   H+ [extracellular] + Lysyl-Glutaminyl-Phenylalanine [extracellular] <-> H+ [cytosol] + Lysyl-Glutaminyl-Phenylalanine [cytosol]
   Genes: SLC15A1 or SLC15A2

3251. Transport of LysGluGlu, Extracellular
   H+ [extracellular] + Lysyl-Glutamyl-Glutamate [extracellular] <-> H+ [cytosol] + Lysyl-Glutamyl-Glutamate [cytosol]
   Genes: SLC15A1 or SLC15A2

3252. Transport of LysLysLys, Extracellular
   H+ [extracellular] + Lysyl-Lysyl-Lysine [extracellular] <-> H+ [cytosol] + Lysyl-Lysyl-Lysine [cytosol]
   Genes: SLC15A1 or SLC15A2

3253. Transport of LysPheIle, Extracellular
   H+ [extracellular] + Lysyl-Phenylalanyl-Isoleucine [extracellular] <-> H+ [cytosol] + Lysyl-Phenylalanyl-Isoleucine [cytosol]
   Genes: SLC15A1 or SLC15A2

3254. Transport of LysTrpArg, Extracellular
   H+ [extracellular] + Lysyl-Tryptophanyl-Arginine [extracellular] <-> H+ [cytosol] + Lysyl-Tryptophanyl-Arginine [cytosol]
   Genes: SLC15A1 or SLC15A2

3255. Transport of LysTyrIle, Extracellular
   H+ [extracellular] + Lysyl-Tyrosyl-Isoleucine [extracellular] <-> H+ [cytosol] + Lysyl-Tyrosyl-Isoleucine [cytosol]
   Genes: SLC15A1 or SLC15A2

3256. Transport of LysValPhe, Extracellular
   H+ [extracellular] + Lysyl-Valyl-Phenylalanine [extracellular] <-> H+ [cytosol] + Lysyl-Valyl-Phenylalanine [cytosol]
   Genes: SLC15A1 or SLC15A2

3257. Transport of LysValTrp, Extracellular
   H+ [extracellular] + Lysyl-Valyl-Tryptophan [extracellular] <-> H+ [cytosol] + Lysyl-Valyl-Tryptophan [cytosol]
   Genes: SLC15A1 or SLC15A2

3258. Transport of MetArgLeu, Extracellular
   H+ [extracellular] + Methionyl-Arginyl-Leucine [extracellular] <-> H+ [cytosol] + Methionyl-Arginyl-Leucine [cytosol]
   Genes: SLC15A1 or SLC15A2

3259. Transport of MetAsnTyr, Extracellular
   H+ [extracellular] + Methionyl-Asparaginyl-Tyrosine [extracellular] <-> H+ [cytosol] + Methionyl-Asparaginyl-Tyrosine [cytosol]
   Genes: SLC15A1 or SLC15A2

3260. Transport of MetGlnTyr, Extracellular
   H+ [extracellular] + Methionyl-Glutaminyl-Tyrosine [extracellular] <-> H+ [cytosol] + Methionyl-Glutaminyl-Tyrosine [cytosol]
   Genes: SLC15A1 or SLC15A2

3261. Transport of MetGlyArg, Extracellular
   H+ [extracellular] + Methionyl-Glycyl-Arginine [extracellular] <-> H+ [cytosol] + Methionyl-Glycyl-Arginine [cytosol]
   Genes: SLC15A1 or SLC15A2

3262. Transport of MetHisLys, Extracellular
   H+ [extracellular] + Methionyl-Histidyl-Lysine [extracellular] <-> H+ [cytosol] + Methionyl-Histidyl-Lysine [cytosol]
   Genes: SLC15A1 or SLC15A2

3263. Transport of MetMetIle, Extracellular
   H+ [extracellular] + Methionyl-Methionyl-Isoleucine [extracellular] <-> H+ [cytosol] + Methionyl-Methionyl-Isoleucine [cytosol]
   Genes: SLC15A1 or SLC15A2

3264. Transport of MetPheArg, Extracellular
   H+ [extracellular] + Methionyl-Phenylalanyl-Arginine [extracellular] <-> H+ [cytosol] + Methionyl-Phenylalanyl-Arginine [cytosol]
   Genes: SLC15A1 or SLC15A2

3265. Transport of MetTrpPhe, Extracellular
   H+ [extracellular] + Methionyl-Tryptophanyl-Phenylalanine [extracellular] <-> H+ [cytosol] + Methionyl-Tryptophanyl-Phenylalanine [cytosol]
   Genes: SLC15A1 or SLC15A2

3266. Transport of PheAsnMet, Extracellular
   H+ [extracellular] + Phenylalanyl-Asparaginyl-Methionine [extracellular] <-> H+ [cytosol] + Phenylalanyl-Asparaginyl-Methionine [cytosol]
   Genes: SLC15A1 or SLC15A2

3267. Transport of PheAsp, Extracellular
   H+ [extracellular] + Phenylalanyl-Aspartate [extracellular] <-> H+ [cytosol] + Phenylalanyl-Aspartate [cytosol]
   Genes: SLC15A1 or SLC15A2

3268. Transport of PheGlnPhe, Extracellular
   H+ [extracellular] + Phenylalanyl-Glutaminyl-Phenylalanine [extracellular] <-> H+ [cytosol] + Phenylalanyl-Glutaminyl-Phenylalanine [cytosol]
   Genes: SLC15A1 or SLC15A2

3269. Transport of PheLeu, Extracellular
   H+ [extracellular] + Phenylalanyl-Leucine [extracellular] <-> H+ [cytosol] + Phenylalanyl-Leucine [cytosol]
   Genes: SLC15A1 or SLC15A2

3270. Transport of PheLeuAsp, Extracellular
   H+ [extracellular] + Phenylalanyl-Leucyl-Aspartate [extracellular] <-> H+ [cytosol] + Phenylalanyl-Leucyl-Aspartate [cytosol]
   Genes: SLC15A1 or SLC15A2

3271. Transport of PheLeuHis, Extracellular
   H+ [extracellular] + Phenylalanyl-Leucyl-Histidine [extracellular] <-> H+ [cytosol] + Phenylalanyl-Leucyl-Histidine [cytosol]
   Genes: SLC15A1 or SLC15A2

3272. Transport of PheLysAla, Extracellular
   H+ [extracellular] + Phenylalanyl-Lysyl-Alanine [extracellular] <-> H+ [cytosol] + Phenylalanyl-Lysyl-Alanine [cytosol]
   Genes: SLC15A1 or SLC15A2

3273. Transport of PheLysPro, Extracellular
   H+ [extracellular] + Phenylalanyl-Lysyl-Proline [extracellular] <-> H+ [cytosol] + Phenylalanyl-Lysyl-Proline [cytosol]
   Genes: SLC15A1 or SLC15A2

3274. Transport of PhePhe, Extracellular
   H+ [extracellular] + Phenylalanyl-Phenylalanine [extracellular] <-> H+ [cytosol] + Phenylalanyl-Phenylalanine [cytosol]
   Genes: SLC15A1 or SLC15A2

3275. Transport of PhePheAsn, Extracellular
   H+ [extracellular] + Phenylalanyl-Phenylalaninyl-Asparagine [extracellular] <-> H+ [cytosol] + Phenylalanyl-Phenylalaninyl-Asparagine [cytosol]
   Genes: SLC15A1 or SLC15A2

3276. Transport of PhePheThr, Extracellular
   H+ [extracellular] + Phenylalanyl-Phenylalaninyl-Threonine [extracellular] <-> H+ [cytosol] + Phenylalanyl-Phenylalaninyl-Threonine [cytosol]
   Genes: SLC15A1 or SLC15A2

3277. Transport of PheProArg, Extracellular
   H+ [extracellular] + Phenylalanyl-Prolyl-Arginine [extracellular] <-> H+ [cytosol] + Phenylalanyl-Prolyl-Arginine [cytosol]
   Genes: SLC15A1 or SLC15A2

3278. Transport of PheSerTrp, Extracellular
   H+ [extracellular] + Phenylalanyl-Seryl-Tryptophan [extracellular] <-> H+ [cytosol] + Phenylalanyl-Seryl-Tryptophan [cytosol]
   Genes: SLC15A1 or SLC15A2

3279. Transport of PheThrLys, Extracellular
   H+ [extracellular] + Phenylalanyl-Threonyl-Lysine [extracellular] <-> H+ [cytosol] + Phenylalanyl-Threonyl-Lysine [cytosol]
   Genes: SLC15A1 or SLC15A2

3280. Transport of PheTrpLeu, Extracellular
   H+ [extracellular] + Phenylalanyl-Tryptophanyl-Leucine [extracellular] <-> H+ [cytosol] + Phenylalanyl-Tryptophanyl-Leucine [cytosol]
   Genes: SLC15A1 or SLC15A2

3281. Transport of Phetyr, Extracellular
   H+ [extracellular] + Phenylalanyl-Tyrosine [extracellular] <-> H+ [cytosol] + Phenylalanyl-Tyrosine [cytosol]
   Genes: SLC15A1 or SLC15A2

3282. Transport of PheTyrGln, Extracellular
   H+ [extracellular] + Phenylalanyl-Tyrosinyl-Glutamine [extracellular] <-> H+ [cytosol] + Phenylalanyl-Tyrosinyl-Glutamine [cytosol]
   Genes: SLC15A1 or SLC15A2

3283. Transport of PheTyrLys, Extracellular
   H+ [extracellular] + Phenylalanyl-Tyrosinyl-Lysine [extracellular] <-> H+ [cytosol] + Phenylalanyl-Tyrosinyl-Lysine [cytosol]
   Genes: SLC15A1 or SLC15A2

3284. Transport of ProArgAsp, Extracellular
   H+ [extracellular] + Prolyl-Arginyl-Aspartate [extracellular] <-> H+ [cytosol] + Prolyl-Arginyl-Aspartate [cytosol]
   Genes: SLC15A1 or SLC15A2

3285. Transport of ProArgCys, Extracellular
   H+ [extracellular] + Prolyl-Arginyl-Cysteine [extracellular] <-> H+ [cytosol] + Prolyl-Arginyl-Cysteine [cytosol]
   Genes: SLC15A1 or SLC15A2

3286. Transport of ProAsnCys, Extracellular
   H+ [extracellular] + Prolyl-Asparaginyl-Cysteine [extracellular] <-> H+ [cytosol] + Prolyl-Asparaginyl-Cysteine [cytosol]
   Genes: SLC15A1 or SLC15A2

3287. Transport of ProCys, Extracellular
   H+ [extracellular] + Prolyl-Cysteine [extracellular] <-> H+ [cytosol] + Prolyl-Cysteine [cytosol]
   Genes: SLC15A1 or SLC15A2

3288. Transport of ProGlnPro, Extracellular
   H+ [extracellular] + Prolyl-Glutaminyl-Proline [extracellular] <-> H+ [cytosol] + Prolyl-Glutaminyl-Proline [cytosol]
   Genes: SLC15A1 or SLC15A2

3289. Transport of ProGluLys, Extracellular
   H+ [extracellular] + Prolyl-Glutamatsyl-Lysine [extracellular] <-> H+ [cytosol] + Prolyl-Glutamatsyl-Lysine [cytosol]
   Genes: SLC15A1 or SLC15A2

3290. Transport of ProHis, Extracellular
   H+ [extracellular] + Prolyl-Histidine [extracellular] <-> H+ [cytosol] + Prolyl-Histidine [cytosol]
   Genes: SLC15A1 or SLC15A2

3291. Transport of ProHisTyr, Extracellular
   H+ [extracellular] + Prolyl-Histidyl-Tyrosine [extracellular] <-> H+ [cytosol] + Prolyl-Histidyl-Tyrosine [cytosol]
   Genes: SLC15A1 or SLC15A2

3292. Transport of ProLeuArg, Extracellular
   H+ [extracellular] + Prolyl-Leucyl-Arginine [extracellular] <-> H+ [cytosol] + Prolyl-Leucyl-Arginine [cytosol]
   Genes: SLC15A1 or SLC15A2

3293. Transport of ProLysPro, Extracellular
   H+ [extracellular] + Prolyl-Lysyl-Proline [extracellular] <-> H+ [cytosol] + Prolyl-Lysyl-Proline [cytosol]
   Genes: SLC15A1 or SLC15A2

3294. Transport of ProPhe, Extracellular
   H+ [extracellular] + Prolyl-Phenylalanine [extracellular] <-> H+ [cytosol] + Prolyl-Phenylalanine [cytosol]
   Genes: SLC15A1 or SLC15A2

3295. Transport of ProProArg, Extracellular
   H+ [extracellular] + Prolyl-Prolyl-Arginine [extracellular] <-> H+ [cytosol] + Prolyl-Prolyl-Arginine [cytosol]
   Genes: SLC15A1 or SLC15A2

3296. Transport of ProProPro, Extracellular
   H+ [extracellular] + Prolyl-Prolyl-Proline [extracellular] <-> H+ [cytosol] + Prolyl-Prolyl-Proline [cytosol]
   Genes: SLC15A1 or SLC15A2

3297. Transport of ProTrpLys, Extracellular
   H+ [extracellular] + Prolyl-Tryptophanyl-Lysine [extracellular] <-> H+ [cytosol] + Prolyl-Tryptophanyl-Lysine [cytosol]
   Genes: SLC15A1 or SLC15A2

3298. Transport of ProTrpThr, Extracellular
   H+ [extracellular] + Prolyl-Tryptophanyl-Threonine [extracellular] <-> H+ [cytosol] + Prolyl-Tryptophanyl-Threonine [cytosol]
   Genes: SLC15A1 or SLC15A2

3299. Transport of ProValGln, Extracellular
   H+ [extracellular] + Prolyl-Valyl-Glutamine [extracellular] <-> H+ [cytosol] + Prolyl-Valyl-Glutamine [cytosol]
   Genes: SLC15A1 or SLC15A2

3300. Transport of SerArgAla, Extracellular
   H+ [extracellular] + Seryl-Arginyl-Alanine [extracellular] <-> H+ [cytosol] + Seryl-Arginyl-Alanine [cytosol]
   Genes: SLC15A1 or SLC15A2

3301. Transport of SerArgTrp, Extracellular
   H+ [extracellular] + Seryl-Arginyl-Tryptophan [extracellular] <-> H+ [cytosol] + Seryl-Arginyl-Tryptophan [cytosol]
   Genes: SLC15A1 or SLC15A2

3302. Transport of SerCysArg, Extracellular
   H+ [extracellular] + Seryl-Cysteinyl-Arginine [extracellular] <-> H+ [cytosol] + Seryl-Cysteinyl-Arginine [cytosol]
   Genes: SLC15A1 or SLC15A2

3303. Transport of SerGlyGlu, Extracellular
   H+ [extracellular] + Seryl-Glycyl-Glutamate [extracellular] <-> H+ [cytosol] + Seryl-Glycyl-Glutamate [cytosol]
   Genes: SLC15A1 or SLC15A2

3304. Transport of SerLysHis, Extracellular
   H+ [extracellular] + Seryl-Lysyl-Histidine [extracellular] <-> H+ [cytosol] + Seryl-Lysyl-Histidine [cytosol]
   Genes: SLC15A1 or SLC15A2

3305. Transport of SerPheLys, Extracellular
   H+ [extracellular] + Seryl-Phenylalanyl-Lysine [extracellular] <-> H+ [cytosol] + Seryl-Phenylalanyl-Lysine [cytosol]
   Genes: SLC15A1 or SLC15A2

3306. Transport of SerTrpHis, Extracellular
   H+ [extracellular] + Seryl-Tryptophanyl-Histidine [extracellular] <-> H+ [cytosol] + Seryl-Tryptophanyl-Histidine [cytosol]
   Genes: SLC15A1 or SLC15A2

3307. Transport of ThrArgTyr, Extracellular
   H+ [extracellular] + Threonyl-Arginyl-Tyrosine [extracellular] <-> H+ [cytosol] + Threonyl-Arginyl-Tyrosine [cytosol]
   Genes: SLC15A1 or SLC15A2

3308. Transport of ThrAsnTyr, Extracellular
   H+ [extracellular] + Threonyl-Asparaginyl-Tyrosine [extracellular] <-> H+ [cytosol] + Threonyl-Asparaginyl-Tyrosine [cytosol]
   Genes: SLC15A1 or SLC15A2

3309. Transport of ThrGlnGlu, Extracellular
   H+ [extracellular] + Threonyl-Glutaminyl-Glutamate [extracellular] <-> H+ [cytosol] + Threonyl-Glutaminyl-Glutamate [cytosol]
   Genes: SLC15A1 or SLC15A2

3310. Transport of ThrGlnTyr, Extracellular
   H+ [extracellular] + Threonyl-Glutaminyl-Tyrosine [extracellular] <-> H+ [cytosol] + Threonyl-Glutaminyl-Tyrosine [cytosol]
   Genes: SLC15A1 or SLC15A2

3311. Transport of ThrHisHis, Extracellular
   H+ [extracellular] + Threonyl-Histidinyl-Histidine [extracellular] <-> H+ [cytosol] + Threonyl-Histidinyl-Histidine [cytosol]
   Genes: SLC15A1 or SLC15A2

3312. Transport of ThrIleArg, Extracellular
   H+ [extracellular] + Threonyl-Isoleucyl-Arginine [extracellular] <-> H+ [cytosol] + Threonyl-Isoleucyl-Arginine [cytosol]
   Genes: SLC15A1 or SLC15A2

3313. Transport of ThrMetArg, Extracellular
   H+ [extracellular] + Threonyl-Methionyl-Arginine [extracellular] <-> H+ [cytosol] + Threonyl-Methionyl-Arginine [cytosol]
   Genes: SLC15A1 or SLC15A2

3314. Transport of ThrPheArg, Extracellular
   H+ [extracellular] + Threonyl-Phenylalanyl-Arginine [extracellular] <-> H+ [cytosol] + Threonyl-Phenylalanyl-Arginine [cytosol]
   Genes: SLC15A1 or SLC15A2

3315. Transport of ThrSerArg, Extracellular
   H+ [extracellular] + Threonyl-Seryl-Arginine [extracellular] <-> H+ [cytosol] + Threonyl-Seryl-Arginine [cytosol]
   Genes: SLC15A1 or SLC15A2

3316. Transport of ThrThrArg, Extracellular
   H+ [extracellular] + Threonyl-Threonyl-Arginine [extracellular] <-> H+ [cytosol] + Threonyl-Threonyl-Arginine [cytosol]
   Genes: SLC15A1 or SLC15A2

3317. Transport of ThrTyrMet, Extracellular
   H+ [extracellular] + Threonyl-Tyrosyl-Methionine [extracellular] <-> H+ [cytosol] + Threonyl-Tyrosyl-Methionine [cytosol]
   Genes: SLC15A1 or SLC15A2

3318. Transport of TrpAlaPro, Extracellular
   H+ [extracellular] + Tryptophanyl-Alanyl-Proline [extracellular] <-> H+ [cytosol] + Tryptophanyl-Alanyl-Proline [cytosol]
   Genes: SLC15A1 or SLC15A2

3319. Transport of TrpArgAla, Extracellular
   H+ [extracellular] + Tryptophanyl-Arginyl-Alanine [extracellular] <-> H+ [cytosol] + Tryptophanyl-Arginyl-Alanine [cytosol]
   Genes: SLC15A1 or SLC15A2

3320. Transport of TrpAspAsp, Extracellular
   H+ [extracellular] + Tryptophanyl-Aspartyl-Aspartate [extracellular] <-> H+ [cytosol] + Tryptophanyl-Aspartyl-Aspartate [cytosol]
   Genes: SLC15A1 or SLC15A2

3321. Transport of TrpGlnGln, Extracellular
   H+ [extracellular] + Tryptophanyl-Glutaminyl-Glutamine [extracellular] <-> H+ [cytosol] + Tryptophanyl-Glutaminyl-Glutamine [cytosol]
   Genes: SLC15A1 or SLC15A2

3322. Transport of TrpGluGly, Extracellular
   H+ [extracellular] + Tryptophanyl-Glutamyl-Glycine [extracellular] <-> H+ [cytosol] + Tryptophanyl-Glutamyl-Glycine [cytosol]
   Genes: SLC15A1 or SLC15A2

3323. Transport of TrpGluLeu, Extracellular
   H+ [extracellular] + Tryptophanyl-Glutamyl-Leucine [extracellular] <-> H+ [cytosol] + Tryptophanyl-Glutamyl-Leucine [cytosol]
   Genes: SLC15A1 or SLC15A2

3324. Transport of TrpGluPro, Extracellular
   H+ [extracellular] + Tryptophanyl-Glutamyl-Proline [extracellular] <-> H+ [cytosol] + Tryptophanyl-Glutamyl-Proline [cytosol]
   Genes: SLC15A1 or SLC15A2

3325. Transport of TrpGluTyr, Extracellular
   H+ [extracellular] + Tryptophanyl-Glutamyl-Tyrosine [extracellular] <-> H+ [cytosol] + Tryptophanyl-Glutamyl-Tyrosine [cytosol]
   Genes: SLC15A1 or SLC15A2

3326. Transport of TrpGlyLeu, Extracellular
   H+ [extracellular] + Tryptophanyl-Glycyl-Leucine [extracellular] <-> H+ [cytosol] + Tryptophanyl-Glycyl-Leucine [cytosol]
   Genes: SLC15A1 or SLC15A2

3327. Transport of TrpGlyPhe, Extracellular
   H+ [extracellular] + Tryptophanyl-Glycyl-Phenylalanine [extracellular] <-> H+ [cytosol] + Tryptophanyl-Glycyl-Phenylalanine [cytosol]
   Genes: SLC15A1 or SLC15A2

3328. Transport of TrpGlyVal, Extracellular
   H+ [extracellular] + Tryptophanyl-Glycyl-Valine [extracellular] <-> H+ [cytosol] + Tryptophanyl-Glycyl-Valine [cytosol]
   Genes: SLC15A1 or SLC15A2

3329. Transport of TrpHisMet, Extracellular
   H+ [extracellular] + Tryptophanyl-Histidyl-Methionine [extracellular] <-> H+ [cytosol] + Tryptophanyl-Histidyl-Methionine [cytosol]
   Genes: SLC15A1 or SLC15A2

3330. Transport of TrpIleLys, Extracellular
   H+ [extracellular] + Tryptophanyl-Isoleucyl-Lysine [extracellular] <-> H+ [cytosol] + Tryptophanyl-Isoleucyl-Lysine [cytosol]
   Genes: SLC15A1 or SLC15A2

3331. Transport of TrpIleTrp, Extracellular
   H+ [extracellular] + Tryptophanyl-Isoleucyl-Tryptophan [extracellular] <-> H+ [cytosol] + Tryptophanyl-Isoleucyl-Tryptophan [cytosol]
   Genes: SLC15A1 or SLC15A2

3332. Transport of TrpLeuVal, Extracellular
   H+ [extracellular] + Tryptophanyl-Leucyl-Valine [extracellular] <-> H+ [cytosol] + Tryptophanyl-Leucyl-Valine [cytosol]
   Genes: SLC15A1 or SLC15A2

3333. Transport of TrpLys, Extracellular
   H+ [extracellular] + Tryptophanyl-Lysine [extracellular] <-> H+ [cytosol] + Tryptophanyl-Lysine [cytosol]
   Genes: SLC15A1 or SLC15A2

3334. Transport of TrpMetArg, Extracellular
   H+ [extracellular] + Tryptophanyl-Methionyl-Arginine [extracellular] <-> H+ [cytosol] + Tryptophanyl-Methionyl-Arginine [cytosol]
   Genes: SLC15A1 or SLC15A2

3335. Transport of TrpMetVal, Extracellular
   H+ [extracellular] + Tryptophanyl-Methionyl-Valine [extracellular] <-> H+ [cytosol] + Tryptophanyl-Methionyl-Valine [cytosol]
   Genes: SLC15A1 or SLC15A2

3336. Transport of TrpPhe, Extracellular
   H+ [extracellular] + Tryptophanyl-Phenylalanine [extracellular] <-> H+ [cytosol] + Tryptophanyl-Phenylalanine [cytosol]
   Genes: SLC15A1 or SLC15A2

3337. Transport of TrpProGly, Extracellular
   H+ [extracellular] + Tryptophanyl-Prolyl-Glycine [extracellular] <-> H+ [cytosol] + Tryptophanyl-Prolyl-Glycine [cytosol]
   Genes: SLC15A1 or SLC15A2

3338. Transport of TrpProLeu, Extracellular
   H+ [extracellular] + Tryptophanyl-Prolyl-Leucine [extracellular] <-> H+ [cytosol] + Tryptophanyl-Prolyl-Leucine [cytosol]
   Genes: SLC15A1 or SLC15A2

3339. Transport of TrpProVal, Extracellular
   H+ [extracellular] + Tryptophanyl-Prolyl-Valine [extracellular] <-> H+ [cytosol] + Tryptophanyl-Prolyl-Valine [cytosol]
   Genes: SLC15A1 or SLC15A2

3340. Transport of TrpSerTyr, Extracellular
   H+ [extracellular] + Tryptophanyl-Seryl-Tyrosine [extracellular] <-> H+ [cytosol] + Tryptophanyl-Seryl-Tyrosine [cytosol]
   Genes: SLC15A1 or SLC15A2

3341. Transport of TrpThrGlu, Extracellular
   H+ [extracellular] + Tryptophanyl-Threonyl-Glutamate [extracellular] <-> H+ [cytosol] + Tryptophanyl-Threonyl-Glutamate [cytosol]
   Genes: SLC15A1 or SLC15A2

3342. Transport of TrpThrIle, Extracellular
   H+ [extracellular] + Tryptophanyl-Threonyl-Isoleucine [extracellular] <-> H+ [cytosol] + Tryptophanyl-Threonyl-Isoleucine [cytosol]
   Genes: SLC15A1 or SLC15A2

3343. Transport of TrpThrTyr, Extracellular
   H+ [extracellular] + Tryptophanyl-Threonyl-Tyrosine [extracellular] <-> H+ [cytosol] + Tryptophanyl-Threonyl-Tyrosine [cytosol]
   Genes: SLC15A1 or SLC15A2

3344. Transport of TrpTyrGln, Extracellular
   H+ [extracellular] + Tryptophanyl-Tyrosyl-Glutamine [extracellular] <-> H+ [cytosol] + Tryptophanyl-Tyrosyl-Glutamine [cytosol]
   Genes: SLC15A1 or SLC15A2

3345. Transport of Trptyrtyr, Extracellular
   H+ [extracellular] + Tryptophanyl-Tyrosyl-Tyrosine [extracellular] <-> H+ [cytosol] + Tryptophanyl-Tyrosyl-Tyrosine [cytosol]
   Genes: SLC15A1 or SLC15A2

3346. Transport of TrpValAsp, Extracellular
   H+ [extracellular] + Tryptophanyl-Valyl-Aspartate [extracellular] <-> H+ [cytosol] + Tryptophanyl-Valyl-Aspartate [cytosol]
   Genes: SLC15A1 or SLC15A2

3347. Transport of TyrAla, Extracellular
   H+ [extracellular] + Tyrosyl-Alanine [extracellular] <-> H+ [cytosol] + Tyrosyl-Alanine [cytosol]
   Genes: SLC15A1 or SLC15A2

3348. Transport of TyrAlaPhe, Extracellular
   H+ [extracellular] + Tyrosyl-Alaninyl-Phenylalanine [extracellular] <-> H+ [cytosol] + Tyrosyl-Alaninyl-Phenylalanine [cytosol]
   Genes: SLC15A1 or SLC15A2

3349. Transport of TyrArgGlu, Extracellular
   H+ [extracellular] + Tyrosyl-Arginyl-Glutamate [extracellular] <-> H+ [cytosol] + Tyrosyl-Arginyl-Glutamate [cytosol]
   Genes: SLC15A1 or SLC15A2

3350. Transport of TyrArgSer, Extracellular
   H+ [extracellular] + Tyrosyl-Arginyl-Serine [extracellular] <-> H+ [cytosol] + Tyrosyl-Arginyl-Serine [cytosol]
   Genes: SLC15A1 or SLC15A2

3351. Transport of TyrAspArg, Extracellular
   H+ [extracellular] + Tyrosyl-Aspartyl-Arginine [extracellular] <-> H+ [cytosol] + Tyrosyl-Aspartyl-Arginine [cytosol]
   Genes: SLC15A1 or SLC15A2

3352. Transport of TyrCysGly, Extracellular
   H+ [extracellular] + Tyrosyl-Cysteinyl-Glycine [extracellular] <-> H+ [cytosol] + Tyrosyl-Cysteinyl-Glycine [cytosol]
   Genes: SLC15A1 or SLC15A2

3353. Transport of TyrCysThr, Extracellular
   H+ [extracellular] + Tyrosyl-Cysteinyl-Threonine [extracellular] <-> H+ [cytosol] + Tyrosyl-Cysteinyl-Threonine [cytosol]
   Genes: SLC15A1 or SLC15A2

3354. Transport of TyrGlu, Extracellular
   H+ [extracellular] + Tyrosyl-Glutamate [extracellular] <-> H+ [cytosol] + Tyrosyl-Glutamate [cytosol]
   Genes: SLC15A1 or SLC15A2

3355. Transport of TyrLeuArg, Extracellular
   H+ [extracellular] + Tyrosyl-Leucyl-Arginine [extracellular] <-> H+ [cytosol] + Tyrosyl-Leucyl-Arginine [cytosol]
   Genes: SLC15A1 or SLC15A2

3356. Transport of TyrPheTyr, Extracellular
   H+ [extracellular] + Tyrosyl-Phenylalanyl-Tyrosine [extracellular] <-> H+ [cytosol] + Tyrosyl-Phenylalanyl-Tyrosine [cytosol]
   Genes: SLC15A1 or SLC15A2

3357. Transport of TyrThr, Extracellular
   H+ [extracellular] + Tyrosyl-Threonine [extracellular] <-> H+ [cytosol] + Tyrosyl-Threonine [cytosol]
   Genes: SLC15A1 or SLC15A2

3358. Transport of TyrTrpPhe, Extracellular
   H+ [extracellular] + Tyrosyl-Tryptophanyl-Phenylalanine [extracellular] <-> H+ [cytosol] + Tyrosyl-Tryptophanyl-Phenylalanine [cytosol]
   Genes: SLC15A1 or SLC15A2

3359. Transport of Tyrtyr, Extracellular
   H+ [extracellular] + Tyrosyl-Tyrosine [extracellular] <-> H+ [cytosol] + Tyrosyl-Tyrosine [cytosol]
   Genes: SLC15A1 or SLC15A2

3360. Transport of TyrValMet, Extracellular
   H+ [extracellular] + Tyrosyl-Valyl-Methionine [extracellular] <-> H+ [cytosol] + Tyrosyl-Valyl-Methionine [cytosol]
   Genes: SLC15A1 or SLC15A2

3361. Transport of ValArgGly, Extracellular
   H+ [extracellular] + Valyl-Arginyl-Glycine [extracellular] <-> H+ [cytosol] + Valyl-Arginyl-Glycine [cytosol]
   Genes: SLC15A1 or SLC15A2

3362. Transport of ValHisAsn, Extracellular
   H+ [extracellular] + Valyl-Histidyl-Asparagine [extracellular] <-> H+ [cytosol] + Valyl-Histidyl-Asparagine [cytosol]
   Genes: SLC15A1 or SLC15A2

3363. Transport of ValLeuPhe, Extracellular
   H+ [extracellular] + Valyl-Leucyl-Phenylalanine [extracellular] <-> H+ [cytosol] + Valyl-Leucyl-Phenylalanine [cytosol]
   Genes: SLC15A1 or SLC15A2

3364. Transport of ValLysTyr, Extracellular
   H+ [extracellular] + Valyl-Lysyl-Tyrosine [extracellular] <-> H+ [cytosol] + Valyl-Lysyl-Tyrosine [cytosol]
   Genes: SLC15A1 or SLC15A2

3365. Transport of ValPheArg, Extracellular
   H+ [extracellular] + Valyl-Phenylalanyl-Arginine [extracellular] <-> H+ [cytosol] + Valyl-Phenylalanyl-Arginine [cytosol]
   Genes: SLC15A1 or SLC15A2

3366. Transport of ValProTrp, Extracellular
   H+ [extracellular] + Valyl-Prolyl-Tryptophan [extracellular] <-> H+ [cytosol] + Valyl-Prolyl-Tryptophan [cytosol]
   Genes: SLC15A1 or SLC15A2

3367. Transport of ValSerArg, Extracellular
   H+ [extracellular] + Valyl-Seryl-Arginine [extracellular] <-> H+ [cytosol] + Valyl-Seryl-Arginine [cytosol]
   Genes: SLC15A1 or SLC15A2

3368. Transport of ValTrpPhe, Extracellular
   H+ [extracellular] + Valyl-Tryptophanyl-Phenylalanine [extracellular] <-> H+ [cytosol] + Valyl-Tryptophanyl-Phenylalanine [cytosol]
   Genes: SLC15A1 or SLC15A2

3369. Transport of ValTrpVal, Extracellular
   H+ [extracellular] + Valyl-Tryptophanyl-Valine [extracellular] <-> H+ [cytosol] + Valyl-Tryptophanyl-Valine [cytosol]
   Genes: SLC15A1 or SLC15A2

3370. Transport of ValVal, Extracellular
   H+ [extracellular] + Valyl-Valine [extracellular] <-> H+ [cytosol] + Valyl-Valine [cytosol]
   Genes: SLC15A1 or SLC15A2

3371. Transport of TrpGlyAsp, Extracellular
   H+ [extracellular] + Tryptophanyl-Glycyl-Aspartate [extracellular] <-> H+ [cytosol] + Tryptophanyl-Glycyl-Aspartate [cytosol]
   Genes: SLC15A1 or SLC15A2

3372. Transport of 2-Palmitoylglycerophosphocholine
   2-Palmitoylglycerophosphocholine [extracellular] <-> 2-Palmitoylglycerophosphocholine [cytosol]